Lysine Metabolism in Mus musculus
Subsystem of iSS1393 (opencobra/cobratoolbox), a genome-scale metabolic model of Mus musculus. It holds 22 reactions and 31 genes.

reaction | equation | compartment | EC | gene rule | PMID
2OXOADOXm: 2-Oxoadipate:lipoamde 2-oxidoreductase(decarboxylating and acceptor-succinylating) (mitochondria) | 2-oxoadipate(2-) + Coenzyme A + Nicotinamide adenine dinucleotide => CO2 + glutaryl-CoA(5-) + Nicotinamide adenine dinucleotide - reduced | mitochondrion | 1.2.1.52, 1.2.4.2, 1.8.1.4 | Dlst or Ogdh or (Pdhx and Dld) or Ogdh | -
AAPSAS | H2O + proton + 2,3,4,5-Tetrahydropyridine-2-carboxylate => L-2-Aminoadipate 6-semialdehyde | cytosol | - | - | -
AASAD3: L-aminoadipate-semialdehyde dehydrogenase (NADH) | H2O + Nicotinamide adenine dinucleotide + L-2-Aminoadipate 6-semialdehyde => 2 proton + L-2-aminoadipate(1-) + Nicotinamide adenine dinucleotide - reduced | cytosol | 1.2.1.31 | - | -
2AMADPTm: L-2-aminoadipate shuttle (cytosol/mitochondria) | L-2-aminoadipate(1-) [cytosol] + 2-Oxoglutarate [mitochondrion] <=> 2-Oxoglutarate [cytosol] + L-2-aminoadipate(1-) [mitochondrion] | several | - | Slc25a21 | -
AATAi: 2-aminoadipate transaminase, irreversible | L-2-aminoadipate(1-) + 2-Oxoglutarate => 2-oxoadipate(2-) + L-Glutamate | cytosol | - | Aadat or Aadat | -
BBHOX: 4-Trimethylammoniobutanoate,2-oxoglutarate:oxygen oxidoreductase (3-hydroxylating) | O2 + 2-Oxoglutarate + 4-(trimethylammonio)butanoate => CO2 + L-Carnitine + Succinate | cytosol | 1.14.11.1 | Bbox1 | -
PCLYSOX: Procollagen-lysine 1, 2-oxoglutarate 5-dioxygenase | O2 + 2-Oxoglutarate + Procollagen L-lysine => CO2 + Succinate + erythro-5-hydroxy-L-lysinium(1+) | cytosol | 1.14.11.4 | Plod2 or Plod1 or Plod2 or Plod3 | -
TMLYSOX: trimethyllysine dioxygenase | O2 + 2-Oxoglutarate + N6,N6,N6-Trimethyl-L-lysine => CO2 + Succinate + 3-Hydroxy-N6,N6,N6-trimethyl-L-lysine | cytosol | 1.14.11.8 | Tmlhe | -
GHMT3: glycine hydroxymethyltransferase | proton + 3-Hydroxy-N6,N6,N6-trimethyl-L-lysine => Glycine + 4-trimethylammoniobutanal | cytosol | 4.1.2.- | Shmt1 or Shmt1 | -
TMABADH: 4-trimethylaminobutyraldehyde dehydrogenase | H2O + Nicotinamide adenine dinucleotide + 4-trimethylammoniobutanal => 2 proton + Nicotinamide adenine dinucleotide - reduced + 4-(trimethylammonio)butanoate | cytosol | 1.2.1.47 | Aldh9a1 | -
GHMT3m: glycine hydroxymethyltransferase, mitochondrial | proton + 3-Hydroxy-N6,N6,N6-trimethyl-L-lysine => Glycine + 4-trimethylammoniobutanal | mitochondrion | 4.1.2.- | Shmt2 | -
LYSMTF1n: histone-lysine N-methyltransferase, nuclear | S-Adenosyl-L-methionine + Peptidyl-L-lysine => S-Adenosyl-L-homocysteine + Histone N6-methyl-L-lysine | nucleus | - | Setdb2 or Ehmt1 or Ehmt2 or Kmt2c or Kmt5a or Setd7 or Suv39h2 or Ehmt2 or Dot1l or Setdb1 or Kmt2c or Suv39h1 | -
LYSMTF2n: histone-lysine N-methyltransferase, nuclear | S-Adenosyl-L-methionine + Histone N6-methyl-L-lysine => S-Adenosyl-L-homocysteine + Protein N6,N6-dimethyl-L-lysine | nucleus | - | Setdb2 or Ehmt1 or Ehmt2 or Kmt2c or Kmt5a or Setd7 or Suv39h2 or Ehmt2 or Dot1l or Setdb1 or Kmt2c or Suv39h1 | -
LYSMTF3n: histone-lysine N-methyltransferase, nuclear | S-Adenosyl-L-methionine + Protein N6,N6-dimethyl-L-lysine => S-Adenosyl-L-homocysteine + Protein N6,N6,N6-trimethyl-L-lysine | nucleus | 2.1.1.60 | Setdb2 or Ehmt1 or Ehmt2 or Kmt2c or Kmt5a or Setd7 or Suv39h2 or Ehmt2 or Dot1l or Setdb1 or Kmt2c or Suv39h1 | -
LYSOXp: L-lysine oxidase, peroxisomal | O2 + H2O + L-Lysine => Hydrogen peroxide + Ammonium + 6-Amino-2-oxohexanoate | peroxisome | 1.4.3.14 | - | -
PPD2CSPp | 6-Amino-2-oxohexanoate => delta1-Piperideine-2-carboxylate + H2O | peroxisome | - | - | -
1PPDCRp: delta1-piperideine-2-carboxylate reductase, perixosomal | delta1-Piperideine-2-carboxylate + proton + Nicotinamide adenine dinucleotide - reduced => L-pipecolic acid + Nicotinamide adenine dinucleotide | peroxisome | 1.5.1.1, 1.5.1.21 | - | -
LPCOXp: L-pipecolate oxidase, peroxisomal | L-pipecolic acid + O2 => proton + Hydrogen peroxide + 2,3,4,5-Tetrahydropyridine-2-carboxylate | peroxisome | 1.5.3.7 | Pipox | -
PLYSPSer: protein lysine peptidase (endoplasmic reticulum) | H2O + Protein N6,N6,N6-trimethyl-L-lysine => peptide sans lysine + N6,N6,N6-Trimethyl-L-lysine | endoplasmic reticulum | - | Sec11a or Spcs2 or Sec11c or Spcs3 or Spcs1 | -
SACCD3m: saccharopine dehydrogenase (NADP, L-lysine forming), mitochondrial | proton + Nicotinamide adenine dinucleotide phosphate - reduced + 2-Oxoglutarate + L-Lysine => H2O + Nicotinamide adenine dinucleotide phosphate + L-saccharopinate(1-) | mitochondrion | 1.5.1.8 | Aass | -
SACCD4m: saccharopine dehydrogenase (NAD, L-glutamate forming), mitochondrial | H2O + Nicotinamide adenine dinucleotide phosphate + L-saccharopinate(1-) => proton + Nicotinamide adenine dinucleotide phosphate - reduced + L-Glutamate + L-2-Aminoadipate 6-semialdehyde | mitochondrion | 1.5.1.10, 1.5.1.9 | Aass | -
AASAD3m: L-aminoadipate-semialdehyde dehydrogenase (NADH), mitochondrial | H2O + Nicotinamide adenine dinucleotide + L-2-Aminoadipate 6-semialdehyde => 2 proton + L-2-aminoadipate(1-) + Nicotinamide adenine dinucleotide - reduced | mitochondrion | 1.2.1.31 | - | -